starch biosynthesis in an organism or community that the file does not name
Subsystem of Coprosoma_intestinipullorum_corn_gapFilled_adapted (ParkinsonLab/Chicken_microbiome), a genome-scale metabolic model of an organism or community that the file does not name. It holds 5 reactions and 1 gene.

1. alpha-D-Glucose 1-phosphate 1,6-phosphomutase (rxn00704_c0), EC 5.4.2.2, 2.7.5.1
   Glucose-1-phosphate ⇌ D-glucose-6-phosphate  (cytosol)
   Genes: k141_175_2373_3698
   KEGG R08639; MetaNetX MNXR102548

2. D-Ribose 1,5-phosphomutase (rxn00778_c0), EC 5.4.2.2, 2.7.5.1
   Ribose 1-phosphate ⇌ ribose-5-phosphate  (cytosol)
   Genes: k141_175_2373_3698
   MetaNetX MNXR106810

3. alpha-D-Hexose 1-phosphate 1,6-phosphomutase (rxn02379_c0), EC 5.4.2.2, 2.7.5.1
   alpha-D-Hexose 1-phosphate ⇌ alpha-D-Hexose 6-phosphate  (cytosol)
   Genes: k141_175_2373_3698
   KEGG R03319; MetaNetX MNXR108091

4. alpha-D-glucose 1,6-phosphomutase (rxn12204_c0), EC 5.4.2.2, 2.7.5.1
   Glucose-1-phosphate ⇌ beta-D-Glucose 6-phosphate  (cytosol)
   Genes: k141_175_2373_3698

5. D-Ribose 1,5-phosphomutase (rxn15115_c0), EC 5.4.2.2, 2.7.5.1
   Ribose 1-phosphate ⇌ alpha-D-Ribose 5-phosphate  (cytosol)
   Genes: k141_175_2373_3698